A KEGG organism pathway
Organism: Helicobacter pylori Shi169 (Prokaryotes > Bacteria > Campylobacterota > Helicobacter)
Derived from the reference map by orthology, which does not show that the pathway is active here.
Only part of this genome's gene assignments is listed here.

Genes
- dnaK (HPSH169_00525): molecular chaperone DnaK [K04043]
- groEL (HPSH169_00040): chaperonin GroEL [K04077; EC 5.6.1.7]

This pathway is Integrated stress response (ISR) signaling pathway - Helicobacter pylori Shi169.
KEGG pathway hhq04156
Class: Cellular Processes > Cell growth and death
